60133.73 (emmamglass/ProbioticsAndWomensHealth): Fatty acid biosynthesis
Organism: Prevotella pallens
41 reactions and 11 genes.
The model file names no subsystems; reactions are grouped by the subsystem or pathway that their identifiers have in BiGG, VMH, KEGG or MetaCyc, so a group may be only a fragment of its pathway.
Gene identifiers with a prefix, such as pit:PIN17_A1268, appear to be sequence matches in KEGG and can belong to other species.

1. Acyl-Coenzyme A Ligase (rxn37337_c), EC 6.2.1.3
   Palmitate + ATP + CoA -> Palmitoyl-CoA + PPi + AMP + H+  (cytosol)
   Genes: pit:PIN17_A1268 or pit:PIN17_A0626 or cdy:F3K33_18190 or sdf:ACG33_00400

2. (3R)-3-Hydroxypalmitoyl-[acyl-carrier-protein]:NADP+ oxidoreductase (rxn31257_c), EC 1.1.1.100, 2.3.1.85, 2.3.1.86
   R-3-hydroxypalmitoyl-acyl-carrierprotein- + NADP + 2 H+ <-> 3-oxohexadecanoyl-acp + NADPH  (cytosol)
   Genes: pit:PIN17_0326 or htr:EPV75_09745

3. 3-oxoacyl-[acyl-carrier-protein] synthase (rxn31276_c), EC 2.3.1.179, 2.3.1.180, 2.3.1.41
   Myristoyl-ACP + Malonyl-acyl-carrierprotein- <-> CO2 + 3-oxohexadecanoyl-acp + ACP  (cytosol)
   Genes: pit:PIN17_A0547

4. 3-oxo-hexanoyl-[acyl-carrier protein] synthase (rxn38482_c), EC 2.3.1.179, 2.3.1.180, 2.3.1.41
   Malonyl-acyl-carrierprotein- + Butyryl-ACP <-> CO2 + 3-Oxohexanoyl-[acp] + ACP  (cytosol)
   Genes: pit:PIN17_A0547

5. 3-Hydroxyhexanoyl-[Acyl-Carrier Protein] Reductase (rxn38484_c), EC 1.1.1.100, 2.3.1.85, 2.3.1.86
   D-3-Hydroxyhexanoyl-[acp] + NADP <-> 3-Oxohexanoyl-[acp] + NADPH  (cytosol)
   Genes: pit:PIN17_0326 or htr:EPV75_09745

6. 3-oxo-decanoyl-[acyl-carrier protein] synthase (rxn38486_c), EC 2.3.1.179, 2.3.1.180, 2.3.1.41
   Octanoyl-ACP + Malonyl-acyl-carrierprotein- <-> CO2 + 3-oxodecanoyl-acp + ACP  (cytosol)
   Genes: pit:PIN17_A0547

7. (3R)-3-Hydroxydecanoyl-[acyl-carrier-protein]:NADP+ oxidoreductase (rxn31255_c), EC 1.1.1.100, 2.3.1.85, 2.3.1.86
   (R)-3-Hydroxydecanoyl-[acyl-carrier protein] + NADP <-> 3-oxodecanoyl-acp + NADPH + H+  (cytosol)
   Genes: pit:PIN17_0326 or htr:EPV75_09745

8. Beta-Ketoacyl-Acp Synthetase (rxn38490_c), EC 2.3.1.179, 2.3.1.180, 2.3.1.41
   Dodecanoyl-ACP + Malonyl-acyl-carrierprotein- <-> CO2 + 3-oxotetradecanoyl-acp + ACP  (cytosol)
   Genes: pit:PIN17_A0547

9. 3-Oxo-Meristoyl-[Acyl-Carrier Protein] Reductase (rxn38492_c), EC 1.1.1.100, 2.3.1.85, 2.3.1.86
   HMA + NADP <-> 3-oxotetradecanoyl-acp + NADPH  (cytosol)
   Genes: pit:PIN17_0326 or htr:EPV75_09745

10. 3-oxo-octanoyl-[acyl-carrier protein] synthase (rxn38485_c), EC 2.3.1.179, 2.3.1.180, 2.3.1.41
   H+ + Hexanoyl-ACP + Malonyl-acyl-carrierprotein- <-> CO2 + 3-oxooctanoyl-acp + ACP  (cytosol)
   Genes: pit:PIN17_A0547

11. (3R)-3-Hydroxyoctanoyl-[acyl-carrier-protein]:NADP+ oxidoreductase (rxn31256_c), EC 1.1.1.100, 2.3.1.85, 2.3.1.86
   (R)-3-Hydroxyoctanoyl-[acyl-carrier protein] + NADP <-> 3-oxooctanoyl-acp + NADPH + H+  (cytosol)
   Genes: pit:PIN17_0326 or htr:EPV75_09745

12. Acetoacetyl-[Acyl-Carrier Protein] Synthase (rxn37965_c), EC 2.3.1.179, 2.3.1.180, 2.3.1.41
   Acetyl-ACP + Malonyl-acyl-carrierprotein- <-> CO2 + Acetoacetyl-ACP + ACP  (cytosol)
   Genes: pit:PIN17_A0547

13. (3R)-3-Hydroxybutanoyl-[acyl-carrier protein]:NADP+ oxidoreductase (rxn31254_c), EC 1.1.1.100, 2.3.1.85, 2.3.1.86
   (R)-3-Hydroxybutanoyl-[acyl-carrier protein] + NADP <-> Acetoacetyl-ACP + NADPH  (cytosol)
   Genes: pit:PIN17_0326 or htr:EPV75_09745

14. 3-oxo-dodecanoyl-[acyl-carrier protein] synthase (rxn38487_c), EC 2.3.1.179, 2.3.1.180, 2.3.1.41
   Decanoyl-ACP + Malonyl-acyl-carrierprotein- <-> CO2 + 3-oxododecanoyl-acp + ACP  (cytosol)
   Genes: pit:PIN17_A0547

15. 3-Oxo-Dodecanoyl-[Acyl-Carrier Protein] Reductase (rxn38489_c), EC 1.1.1.100, 2.3.1.85, 2.3.1.86
   D-3-Hydroxydodecanoyl-[acp] + NADP <-> 3-oxododecanoyl-acp + NADPH  (cytosol)
   Genes: pit:PIN17_0326 or htr:EPV75_09745

16. 3-Oxoacyl-[Acyl-Carrier-Protein] Synthase Homolog (rxn30096_c), EC 2.3.1.-, 2.3.1.179, 2.3.1.41
   H+ + hexadecanoyl-acp + Malonyl-acyl-carrierprotein- <-> 3-Oxostearoyl-[acp] + CO2 + ACP  (cytosol)
   Genes: pit:PIN17_A0547

17. Fatty-Acyl-Acp Hydrolase (N-C8:0) (rxn34727_c), EC 3.1.2.-, 3.1.2.14
   H2O + Octanoyl-ACP <-> octanoate + H+ + ACP  (cytosol)
   Genes: pit:PIN17_A1361

18. Fatty-Acyl-Acp Hydrolase (N-C10:0) (rxn34719_c), EC 3.1.2.-, 3.1.2.14
   H2O + Decanoyl-ACP <-> Decanoate + H+ + ACP  (cytosol)
   Genes: pit:PIN17_A1361

19. 3.1.2.21-RXN (rxn37968_c), EC 3.1.2.14
   H2O + Dodecanoyl-ACP <-> ddca + H+ + ACP  (cytosol)
   Genes: pit:PIN17_A1361

20. FabD (rxn30156_c), EC 2.3.1.39, 2.3.1.85, 2.3.1.86
   Malonyl-CoA + H+ + ACP <-> CoA + Malonyl-acyl-carrierprotein-  (cytosol)
   Genes: pit:PIN17_A1272

21. C-acyltransferase(decarboxylating, oxoacyl- and enoyl-reducing) (rxn31275_c), EC 1.3.1.9, 2.3.1.86
   Myristoyl-ACP + NAD <-> (2E)-Tetradecenoyl-[acp] + NADH + 2 H+  (cytosol)
   Genes: pit:PIN17_A1071

22. C-acyltransferase(decarboxylating, oxoacyl- and enoyl-reducing and (rxn30116_c), EC 1.3.1.10, 2.3.1.85
   NADP + Myristoyl-ACP <-> NADPH + 2 H+ + (2E)-Tetradecenoyl-[acp]  (cytosol)
   Genes: pit:PIN17_A1071

23. Fatty-Acid Synthase (rxn31326_c), EC 2.3.1.85, 2.3.1.86, 4.2.1.59
   HMA <-> H2O + (2E)-Tetradecenoyl-[acp]  (cytosol)
   Genes: pit:PIN17_A1656

24. Fatty-Acid Synthase (rxn31323_c), EC 2.3.1.85, 2.3.1.86, 4.2.1.58
   (R)-3-Hydroxyoctanoyl-[acyl-carrier protein] <-> H2O + (2E)-Octenoyl-[acp]  (cytosol)
   Genes: pit:PIN17_A1656

25. Enoyl-[Acyl-Carrier-Protein] Reductase (Nadph) (N-C8:0) (rxn34718_c), EC 1.3.1.10, 1.3.1.39, 2.3.1.85
   (2E)-Octenoyl-[acp] + NADPH + H+ <-> Octanoyl-ACP + NADP  (cytosol)
   Genes: pit:PIN17_A1071

26. Trans Oct-2-Enoyl-[Acp] Reductase (rxn25746_c), EC 1.3.1.9, 2.3.1.86
   NAD + Octanoyl-ACP <-> NADH + H+ + (2E)-Octenoyl-[acp]  (cytosol)
   Genes: pit:PIN17_A1071

27. Fatty-Acid Synthase (rxn31322_c), EC 2.3.1.85, 2.3.1.86, 4.2.1.58
   D-3-Hydroxyhexanoyl-[acp] <-> H2O + (2E)-Hexenoyl-[acp]  (cytosol)
   Genes: pit:PIN17_A1656

28. Enoyl-[Acyl-Carrier-Protein] Reductase (Nadph) (N-C6:0) (rxn34717_c), EC 1.3.1.10, 1.3.1.39, 2.3.1.85
   (2E)-Hexenoyl-[acp] + NADPH + H+ <-> Hexanoyl-ACP + NADP  (cytosol)
   Genes: pit:PIN17_A1071

29. Trans Hex-2-Enoyl-[Acp]-Reductase (rxn25745_c), EC 1.3.1.9, 2.3.1.86
   NAD + Hexanoyl-ACP <-> NADH + H+ + (2E)-Hexenoyl-[acp]  (cytosol)
   Genes: pit:PIN17_A1071

30. Fatty-Acid Synthase (rxn31324_c), EC 2.3.1.85, 2.3.1.86, 4.2.1.58
   (R)-3-Hydroxydecanoyl-[acyl-carrier protein] <-> H2O + H+ + (2E)-Decenoyl-[acp]  (cytosol)
   Genes: pit:PIN17_A1656

31. 2enoyl-acp reductase (c10:0) (rxn31272_c), EC 1.3.1.9, 2.3.1.86
   Decanoyl-ACP + NAD <-> (2E)-Decenoyl-[acp] + NADH + 2 H+  (cytosol)
   Genes: pit:PIN17_A1071

32. Enoyl-[Acyl-Carrier-Protein] Reductase (Nadph) (N-C10:0) (rxn34709_c), EC 1.3.1.10, 2.3.1.85
   NADPH + 2 H+ + (2E)-Decenoyl-[acp] <-> NADP + Decanoyl-ACP  (cytosol)
   Genes: pit:PIN17_A1071

33. Crotonoyl-[Acyl-Carrier-Protein] Hydratase (rxn31321_c), EC 4.2.1.58
   (R)-3-Hydroxybutanoyl-[acyl-carrier protein] <-> H2O + But-2-enoyl-[acyl-carrier protein]  (cytosol)
   Genes: pit:PIN17_A1656

34. 2enoyl-acp reductase (c4:0) (rxn31253_c), EC 1.3.1.9, 2.3.1.86
   Butyryl-ACP + NAD <-> But-2-enoyl-[acyl-carrier protein] + NADH + 2 H+  (cytosol)
   Genes: pit:PIN17_A1071

35. Enoyl-[Acyl-Carrier-Protein] Reductase (Nadph) (N-C4:0) (rxn34716_c), EC 1.3.1.10
   NADPH + 2 H+ + But-2-enoyl-[acyl-carrier protein] <-> NADP + Butyryl-ACP  (cytosol)
   Genes: pit:PIN17_A1071

36. Fatty-Acid Synthase (rxn31325_c), EC 2.3.1.85, 2.3.1.86, 4.2.1.58
   D-3-Hydroxydodecanoyl-[acp] <-> H2O + (2E)-Dodecenoyl-[acp]  (cytosol)
   Genes: pit:PIN17_A1656

37. Trans Dodec-2-Enoyl-[Acp] Reductase (rxn25749_c), EC 1.3.1.9, 2.3.1.86
   Dodecanoyl-ACP + NAD <-> (2E)-Dodecenoyl-[acp] + NADH + 2 H+  (cytosol)
   Genes: pit:PIN17_A1071

38. Enoyl-[Acyl-Carrier-Protein] Reductase (Nadph) (N-C12:0) (rxn34710_c), EC 1.3.1.10, 1.3.1.39, 2.3.1.85
   NADPH + 2 H+ + (2E)-Dodecenoyl-[acp] <-> NADP + Dodecanoyl-ACP  (cytosol)
   Genes: pit:PIN17_A1071

39. Fatty-Acid Synthase (rxn31327_c), EC 2.3.1.85, 2.3.1.86, 4.2.1.61
   2 H+ + R-3-hydroxypalmitoyl-acyl-carrierprotein- <-> H2O + (2E)-Hexadecenoyl-[acp]  (cytosol)
   Genes: pit:PIN17_A1656

40. Hexadecanoyl-[Acyl-Carrier Protein:Malonyl-Coa (rxn31887_c), EC 1.3.1.10, 2.3.1.85
   (2E)-Hexadecenoyl-[acp] + NADPH + H+ <-> hexadecanoyl-acp + NADP  (cytosol)
   Genes: pit:PIN17_A1071

41. 2enoyl-acp reductase (c16:0) (rxn31277_c), EC 1.3.1.9, 2.3.1.86
   NAD + hexadecanoyl-acp <-> NADH + H+ + (2E)-Hexadecenoyl-[acp]  (cytosol)
   Genes: pit:PIN17_A1071

Genes: pit:PIN17_A1268, pit:PIN17_A0626, cdy:F3K33_18190, sdf:ACG33_00400, pit:PIN17_0326, htr:EPV75_09745, pit:PIN17_A1071, pit:PIN17_A0547, pit:PIN17_A1361, pit:PIN17_A1656, pit:PIN17_A1272